Model Exported from COBRA Toolbox (FLAGlab/MetaPeNTACore): mixed acid fermentation
Organism: an organism or community that the file does not name
7 reactions and 25 genes.
The model file names no subsystems; reactions are grouped by the subsystem or pathway that their identifiers have in BiGG, VMH, KEGG or MetaCyc, so a group may be only a fragment of its pathway.

reaction | equation | compartment | EC | gene rule | PMID
FUMHYDR-RXN: (S)-Malate hydro-lyase | H2O + fumarate -> (S)-malate | cytosol | 4.2.1.2 | G_PHVUL.007G217600 or G_PHVUL.007G217700 | -
MALATE-DEH-RXN: (S)-malate:NAD+ oxidoreductase | NAD+ + (S)-malate -> H+ + NADH + oxaloacetate | cytosol | 1.1.1.37 | G_PHVUL.010G055700 or G_PHVUL.003G189700 or G_PHVUL.011G159000 or G_PHVUL.007G273500 or G_PHVUL.002G216800 or G_PHVUL.010G094700 or G_PHVUL.010G041000 or G_PHVUL.008G068700 | -
CITSYN-RXN: Citrate oxaloacetate-lyase ((pro-3S)-CH2COO- -> acetyl-CoA) | H2O + acetyl-CoA + oxaloacetate -> H+ + CoA + citrate | cytosol | 2.3.3.1, 2.3.3.16 | G_PHVUL.005G041600 or G_PHVUL.006G035500 | -
ACONITATEDEHYDR-RXN: citrate hydro-lyase | citrate <-> H2O + cis-aconitate | cytosol | - | G_PHVUL.005G115100 or G_PHVUL.011G103700 or G_PHVUL.002G105000 | -
ACONITATEHYDR-RXN: 2-methylaconitate hydratase | H2O + cis-aconitate <-> D-threo-isocitrate | cytosol | - | G_PHVUL.005G115100 or G_PHVUL.011G103700 or G_PHVUL.002G105000 | -
ISOCITDEH-RXN: IDH (ambiguous) | NADP+ + D-threo-isocitrate <-> NADPH + CO2 + 2-oxoglutarate | cytosol | 1.1.1.42 | G_PHVUL.004G011200 or G_PHVUL.008G239900 or G_PHVUL.005G043900 | -
PEPCARBOX-RXN: PEP carboxylase | hydrogencarbonate + phosphoenolpyruvate -> phosphate + oxaloacetate | cytosol | 4.1.1.31 | G_PHVUL.003G024800 or G_PHVUL.005G066400 or G_PHVUL.005G132900 or G_PHVUL.005G095300 or G_PHVUL.011G130400 or G_PHVUL.011G160200 or G_PHVUL.007G101300 | -

Genes: G_PHVUL.010G055700, G_PHVUL.003G189700, G_PHVUL.011G159000, G_PHVUL.007G273500, G_PHVUL.002G216800, G_PHVUL.010G094700, G_PHVUL.010G041000, G_PHVUL.008G068700, G_PHVUL.004G011200, G_PHVUL.008G239900, G_PHVUL.005G043900, G_PHVUL.007G217600, G_PHVUL.007G217700, G_PHVUL.005G115100, G_PHVUL.011G103700, G_PHVUL.002G105000, G_PHVUL.003G024800, G_PHVUL.005G066400, G_PHVUL.005G132900, G_PHVUL.005G095300, G_PHVUL.011G130400, G_PHVUL.011G160200, G_PHVUL.007G101300, G_PHVUL.005G041600, G_PHVUL.006G035500